Generated by homology with MetaCyc database (JunGeng/Microbiota-D3): L-isoleucine biosynthesis II
Organism: Veillonella sp. oral taxon 158 str. F0412
3 reactions and 4 genes.

1. 2,3-dihydroxy-3-methylvalerate hydro-lyase;(R)-2,3-dihydroxy-3-methylpentanoate dehydratase;dihydroxy-acid dehydratase, EC 4.2.1.9
   (R)-2,3-dihydroxy-3-methylpentanoate → (S)-3-methyl-2-oxopentanoate + H2O  (system)
   Genes: WP_009351092.1

2. branched-chain-amino-acid aminotransferase;isoleucine transaminase;L-isoleucine:2-oxoglutarate aminotransferase, EC 2.6.1.42
   2-oxoglutarate + L-isoleucine ⇌ (S)-3-methyl-2-oxopentanoate + L-glutamate  (system)
   Genes: WP_009351830.1

3. (S)-2-aceto-2-hydroxybutanoate synthase;acetohydroxybutanoate synthase;pyruvate:2-oxobutanoate acetaldehydetransferase (decarboxylating), EC 2.2.1.6
   2-oxobutanoate + H+ + pyruvate → (S)-2-aceto-2-hydroxybutanoate + CO2  (system)
   Genes: WP_009351165.1 or WP_009351173.1

Genes: WP_009351092.1, WP_009351830.1, WP_009351165.1, WP_009351173.1